Organism: Saccharomyces cerevisiae S288C
Source: YMDB

Reactions of these enzymes among the pathway's metabolites:
1. PA(14:1(9Z)/16:1(9Z)) + Hydrogen Ion + Cytidine triphosphate => Pyrophosphate + CDP-DG(14:1(9Z)/16:1(9Z)); enzyme: Phosphatidate cytidylyltransferase (CDS1), Phosphatidate cytidylyltransferase, mitochondrial (TAM41)
2. CDP-DG(14:1(9Z)/16:1(9Z)) + Glycerol 3-phosphate => PGP(14:1(9Z)/16:1(9Z)) + Hydrogen Ion + Cytidine monophosphate; enzyme: CDP-diacylglycerol--glycerol-3-phosphate 3-phosphatidyltransferase (PGS1)
3. PGP(14:1(9Z)/16:1(9Z)) + Water => Phosphate + PG(14:1(9Z)/16:1(9Z)); enzyme: Phosphatidylglycerophosphatase GEP4, mitochondrial (GEP4)
4. PG(14:1(9Z)/16:1(9Z)) + CDP-DG(18:1(9Z)/24:1(11Z)) => Cytidine monophosphate + Hydrogen Ion + CL(14:1(9Z)/16:1(9Z)/18:1(9Z)/24:1(11Z)); enzyme: Cardiolipin synthase (CRD1)
5. CL(14:1(9Z)/16:1(9Z)/18:1(9Z)/24:1(11Z)) => 1-MLCL(0:0/16:0/16:0/16:0); enzyme: Cld1p (N1P9W4)
6. 2-MLCL(16:0/16:0/16:0/0:0) => CL(14:1(9Z)/16:1(9Z)/18:1(9Z)/24:1(11Z)); enzyme: Taz1p (N1NWI7)

Proteins:
Probable 1-acyl-sn-glycerol-3-phosphate acyltransferase (SLC1, YDL052C, P33333); Glycerol-3-phosphate O-acyltransferase 1 (GPT1, YBL011W, P32784); Glycerol-3-phosphate O-acyltransferase 2 (GPT2, YKR067W, P36148); Lysophospholipid acyltransferase (ALE1, YOR175C, Q08548); CDP-diacylglycerol--glycerol-3-phosphate 3-phosphatidyltransferase (PGS1, YCL004W, P25578); Phosphatidate cytidylyltransferase (CDS1, YBR029C, P38221); Cardiolipin synthase (CRD1, YDL142C, Q07560); Lipase 5 (TGL5, YOR081C, Q12043); Lipase 4 (TGL4, YKR089C, P36165); Phosphatidylglycerophosphatase GEP4, mitochondrial (GEP4, YHR100C, P38812); Taz1p (N1NWI7); Cld1p (N1P9W4); Mitochondrial distribution and morphology protein 35 (MDM35, YKL053C-A, O60200); Mitochondrial distribution and morphology protein 10 (MDM10, YAL010C, P18409); Maintenance of mitochondrial morphology protein 1 (MMM1, YLL006W, P41800); Mitochondrial distribution and morphology protein 34 (MDM34, YGL219C, P53083); Phosphatidate cytidylyltransferase, mitochondrial (TAM41, YGR046W, P53230); Protein UPS1, mitochondrial (UPS1, YLR193C, Q05776); Lysophosphatidic acid:oleoyl-CoA acyltransferase 1 (LOA1, YPR139C, Q06508); Mitochondrial distribution and morphology protein 12 (MDM12, YOL009C, Q92328)

Metabolites:
Coenzyme A; Glycerol 3-phosphate; Pyrophosphate; LPA(16:0/0:0); Cytidine triphosphate; Palmityl-CoA; Dihydroxyacetone phosphate; Cytidine monophosphate; NADPH; NADP; hexadec-2-enoyl-CoA; palmitoyl-CoA; hydron; water; phosphate; PA(16:0/16:1(9Z)); CL(14:1(9Z)/16:1(9Z)/18:1(9Z)/24:1(11Z)); 1-MLCL(0:0/16:0/16:0/16:0); 2-MLCL(16:0/16:0/16:0/0:0); CDP-DG(14:1(9Z)/16:1(9Z)); CDP-DG(18:1(9Z)/24:1(11Z)); PA(14:1(9Z)/16:1(9Z)); PGP(14:1(9Z)/16:1(9Z)); PG(14:1(9Z)/16:1(9Z)); Glycerone phosphate

Pathway: Cardiolipin Biosynthesis CL(14:1(9Z)/16:1(9Z)/18:1(9Z)/24:1(11Z)) (PW011249)